SRR9275288.asm1 (Gibbons-Lab/2021_microbiome_course_data): genome-scale metabolic model of an organism or community that the file does not name
File SRR9275288.asm1.xml.gz in the GitHub repository Gibbons-Lab/2021_microbiome_course_data.
Description: This model was built with CarveMe version 1.5.1

The model has 1886 reactions, 1189 metabolites and 520 genes. Metabolites by compartment: cytosol 766, extracellular space 219, periplasm 204.
The model file names no subsystems; reactions are grouped by the subsystem or pathway that their identifiers have in BiGG, VMH, KEGG or MetaCyc, so a group may be only a fragment of its pathway.

Subsystems (reactions, genes):
- Exchange and demand reactions: 218, 0
- Transport, Inner Membrane: 186, 97
- Transport: 153, 116
- Alternate Carbon Metabolism: 87, 63
- Nucleotide Salvage Pathway: 86, 40
- Glycerophospholipid metabolism: 85, 9
- Cofactor and Prosthetic Group Biosynthesis: 82, 63
- Transport, Outer Membrane Porin: 64, 2
- PHAs Metabolism: 47, 1
- Transport, extracellular: 46, 28
- Cell Envelope Biosynthesis: 43, 25
- Amino Acid Metabolism: 41, 24
- Inorganic Ion Transport and Metabolism: 39, 41
- Reactions with no subsystem: 33, 21
- Purine and Pyrimidine Biosynthesis: 29, 31
- Arginine and proline metabolism: 27, 18
- Methionine Metabolism: 27, 15
- Glycolysis / Gluconeogenesis: 25, 27
- Tyrosine, Tryptophan, and Phenylalanine Metabolism: 20, 22
- Fatty Acid Metabolism: 19, 10
- Valine, leucine, and isoleucine metabolism: 18, 16
- Cofactor and Prosthetic Group Metabolism: 16, 14
- Threonine and Lysine Metabolism: 16, 19
- Transport, Outer Membrane: 14, 0
- Histidine metabolism: 14, 11
- Oxidative Phosphorylation: 14, 15
- Pentose phosphate pathway: 14, 13
- Cysteine Metabolism: 13, 12
- Glycine and Serine Metabolism: 13, 15
- Citric Acid Cycle: 13, 13
- Starch and sucrose metabolism: 13, 13
- Folate Metabolism: 13, 11
- Amino acids and related molecules: 12, 9
- Nucleotide Metabolism: 12, 11
- ATP-driven transport: 12, 18
- Butanoate metabolism: 11, 8
- Pyruvate metabolism: 11, 14
- Purine metabolism: 11, 8
- Murein Recycling: 10, 8
- Xenobiotic tolerance: 10, 1
- Lipid Metabolism: 8, 4
- Polyprenyl Metabolism: 8, 3
- Glutamate metabolism: 8, 15
- Metabolite Repair: 8, 2
- Alanine and Aspartate Metabolism: 7, 11
- Nitrogen metabolism: 7, 6
- Glycine, serine and threonine metabolism: 7, 6
- Fatty acid activation: 7, 5
- Carbohydrates and related molecules: 6, 4
- Pentose and glucuronate interconversions: 6, 3
- Secondary transporters: 6, 4
- Vitamins and Cofactor Biosynthesis: 6, 2
- Lysine metabolism: 5, 3
- Pyrimidine metabolism: 5, 4
- Folate biosynthesis: 5, 3
- Transport, ABC system: 4, 12
- Fructose and mannose metabolism: 4, 2
- Membrane Lipid Metabolism: 4, 4
- Murein Biosynthesis: 4, 5
- Lysine biosynthesis: 4, 3
- Methylglyoxal Metabolism: 4, 6
- Aromatic Compound degradation: 4, 1
- Glyoxylate and dicarboxylate metabolism: 4, 3
- Iron uptake and metabolism: 4, 1
- Xylan Metabolism: 4, 2
- Anaplerotic Reactions: 4, 4
- Central Metabolism: 3, 3
- Amino acid metabolism: Valine, Leucine and Isoleucine biosynthesis: 3, 3
- Fatty Acid Degradation: 3, 5
- Purine metabolism (De novo): 3, 4
- Redox Metabolism: 3, 2
- Glyoxylate Metabolism: 3, 2
- Inositol phosphate metabolism: 3, 2
- Valine, leucine and isoleucine degradation: 3, 1
- Nucleotides and nucleic acids: 3, 2
- Thiamine metabolism: 3, 2
- Cell Wall/Membrane/Envelope Metabolism: 3, 2
- Selenoamino acid metabolism: 2, 2
- Nucleotides: 2, 2
- Stickland Reaction: 2, 3
- Glycerolipid metabolism: 2, 6
- Transport of unknown mechanism: 2, 1
- One carbon pool by folate: 2, 2
- Alternate Carbon, Ascorbate and Aldarate Metabolism: 2, 1
- Alternate Carbon and Nitrogen source, Amines and Polyamines Metabolism: 2, 1
- NAD Metabolism: 2, 2
- PEP-dependent transporter: 2, 1
- Mannan Metabolism: 2, 1
- Galactose metabolism: 2, 2
- Energy Production and Conversion: 2, 1
- Glucan Metabolism: 2, 2
- Terpenoid backbone biosynthesis: 2, 1
- Sulfur metabolism: 2, 0
- Nicotinate and nicotinamide metabolism: 2, 1
- Channel-type facilitator: 2, 1
- Biomass and maintenance functions: 2, 1
- TCA cycle: 2, 2
- Inorganic polyphosphates metabolism: 2, 1
- Aminosugar metabolism: 2, 2
- Pantothenate and CoA biosynthesis: 1, 0
- Aminosugars metabolism: 1, 1
- Riboflavin metabolism: 1, 2
- Amino acid metabolism: Cysteine and Methionine metabolism: 1, 2
- IMP Biosynthesis: 1, 2
- Phenylalanine, tyrosine and tryptophan biosynthesis: 1, 2
- Cofactor and Prosthetic Group Biosynthesis, Pantothenate and CoA Biosynthesis: 1, 1
- Alanine, aspartate and glutamate metabolism: 1, 1
- Cell Envelope Biosynthesis, Cellulose Metabolism: 1, 1
- Cellulose Metabolism: 1, 1
- Other Amino Acid Metabolism: 1, 2
- Carbon metabolism: 1, 0
- Heavy Metal Tolerance: 1, 1
- Membrane bioenergetics: 1, 1
- Alternate Carbon and Nitrogen source, D Amino acids Metabolism: 1, 0
- Pyrimidine catabolism: 1, 2
- Methionine Salvage: 1, 0
- Transport, solvent extrusion: 1, 1
- Fatty acid synthesis: 1, 0
- Methane metabolism: 1, 1
- Cholesterol metabolism: 1, 2
- Glycolysis: 1, 0
- Lysine degradation: 1, 0
- Putative Transporters: 1, 1
- Sulfite metabolism: 1, 0
- Citrate cycle (TCA cycle): 1, 1
- L-alpha-aminoadipic acid (L-AAA) biosynthesis: 1, 0
- Laminarine Metabolism: 1, 2
- Alternate Carbon: 1, 0
- Cysteine and methionine metabolism: 1, 0
- Cofactor biosynthesis: Folate biosynthesis: 1, 1
- beta-Alanine metabolism: 1, 1
- Other: 1, 0
- NO3 transport: 1, 0
- ORN transport: 1, 1
- Vitamin B6 metabolism: 1, 0
- Aromatic Compounds Degradation, Phenylacetyl CoA Catabolom: 1, 0
- Pyruvate metabolism/TCA Reactions: 1, 1
- Calvin cycle/Pentose phosphate pathway: 1, 1
- Propanoate metabolism: 1, 2
- CoA Biosynthesis: 1, 1
- Translation: 1, 2
- Raffinose Metabolism: 1, 1
- Alternate Carbon source: 1, 1
- Oxidoreduction of electron transfer metabolites: 1, 1
- Phosphate and sulfur: 1, 0
- Tryptophan metabolism: 1, 4
- Peptidoglycan Metabolism: 1, 1
- Coenzymes and prosthetic groups: 1, 0

Biomass reaction Biomass reaction: 0.000223 10-Formyltetrahydrofolate + 0.513689 L-Alanine + 0.000223 S-Adenosyl-L-methionine + 0.295792 L-Arginine + 0.241055 L-Asparagine + 0.241055 L-Aspartate + 54.1248 ATP + 0.005205 Calcium + 0.005205 Chloride + 0.000576 Coenzyme A + 0.0001 Co2+ + 0.133508 CTP + 0.000709 Copper + 0.09158 L-Cysteine + 0.026166 DATP + 0.027017 DCTP + 0.027017 DGTP + 0.026166 DTTP + 0.000223 Flavin adenine dinucleotide oxidized + 0.006715 Fe2+ + 0.007808 Iron (Fe3+) + 0.26316 L-Glutamine + 0.26316 L-Glutamate + 0.612638 Glycine + 0.215096 GTP + 48.6015 H2O + 0.094738 L-Histidine + 0.290529 L-Isoleucine + 0.195193 Potassium + 0.450531 L-Leucine + 0.343161 L-Lysine + 0.153686 L-Methionine + 0.008675 Magnesium + 0.000223 5,10-Methylenetetrahydrofolate + 0.000691 Manganese + 0.0001 Menaquinol 8 + 0.001831 Nicotinamide adenine dinucleotide + 0.000447 Nicotinamide adenine dinucleotide phosphate + 0.185265 L-Phenylalanine + 0.221055 L-Proline + 0.000223 Pyridoxal 5'-phosphate + 0.000223 Riboflavin C17H20N4O6 + 0.215792 L-Serine + 0.004338 Sulfate + 0.000223 5,6,7,8-Tetrahydrofolate + 0.000223 Thiamine diphosphate + 0.253687 L-Threonine + 0.056843 L-Tryptophan + 0.137896 L-Tyrosine + 0.1 Undecaprenyl-diphospho-N-acetylmuramoyl-(N-acetylglucosamine)-L-ala-D-glu-meso-2,6-diaminopimeloyl-D-ala-D-ala + 0.144104 UTP + 0.423162 L-Valine + 0.000341 Zinc => 53.95 ADP + 53.95 H+ + 53.9457 Phosphate + 0.773903 Diphosphate